Path2Models BMID000000142495: Carbon fixation in photosynthetic organisms
Organism: Bartonella australis (strain Aust/NH1)
18 reactions and 13 genes.
The model assigns no subsystems; reactions are grouped by the KEGG pathway of their KEGG reaction, so a group may be only a fragment of its pathway. Arrows are two-way because the pipeline did not curate directions.

1. D-fructose-1,6-bisphosphate D-glyceraldehyde-3-phosphate-lyase (glycerone-phosphate-forming), EC 4.1.2.13
   D-fructofuranose 1,6-bisphosphate(4-) ⇌ D-glyceraldehyde 3-phosphate + glycerone phosphate  (intracellular)
   Genes: BAnh1_11530
   KEGG R01068, R01070

2. D-glyceraldehyde-3-phosphate:NAD+ oxidoreductase (phosphorylating), EC 1.2.1.12, 1.2.1.13, 1.2.1.59
   H(+) + NADH(2-) + 3-phosphonato-D-glyceroyl phosphate(4-) ⇌ D-glyceraldehyde 3-phosphate + NAD(+) + phosphate  (intracellular)
   Genes: BAnh1_11550
   KEGG R01061

3. D-glyceraldehyde-3-phosphate aldose-ketose-isomerase, EC 5.3.1.1
   glycerone phosphate ⇌ D-glyceraldehyde 3-phosphate  (intracellular)
   Genes: BAnh1_04920
   KEGG R01015

4. Sedoheptulose-7-phosphate:D-glyceraldehyde-3-phosphate glycolaldehyde transferase, EC 2.2.1.1
   sedoheptulose 7-phosphate(2-) + D-glyceraldehyde 3-phosphate ⇌ D-xylulose 5-phosphate(2-) + D-ribose 5-phosphate  (intracellular)
   Genes: BAnh1_11560
   KEGG R01641

5. D-ribose-5-phosphate aldose-ketose-isomerase, EC 5.3.1.20, 5.3.1.6
   D-ribulose 5-phosphate(2-) ⇌ D-ribose 5-phosphate  (intracellular)
   Genes: BAnh1_05610
   KEGG R01056

6. D-Ribulose-5-phosphate 3-epimerase, EC 5.1.3.1
   D-xylulose 5-phosphate(2-) ⇌ D-ribulose 5-phosphate(2-)  (intracellular)
   Genes: BAnh1_07100
   KEGG R01529

7. D-Fructose 6-phosphate:D-glyceraldehyde-3-phosphate glycolaldehyde transferase, EC 2.2.1.1
   D-xylulose 5-phosphate(2-) + D-erythrose 4-phosphate(2-) ⇌ D-glyceraldehyde 3-phosphate + beta-D-fructofuranose 6-phosphate(2-)  (intracellular)
   Genes: BAnh1_11560
   KEGG R01067, R01830

8. D-glyceraldehyde-3-phosphate:NADP+ oxidoreductase (phosphorylating), EC 1.2.1.13, 1.2.1.59
   H(+) + 3-phosphonato-D-glyceroyl phosphate(4-) + NADPH ⇌ NADP(+) + D-glyceraldehyde 3-phosphate + phosphate  (intracellular)
   Genes: BAnh1_11550
   KEGG R01063

9. (S)-Malate:NADP+ oxidoreductase(oxaloacetate-decarboxylating), EC 1.1.1.38, 1.1.1.39, 1.1.1.40, 4.1.1.3
   CO(2) + pyruvate + NADPH ⇌ NADP(+) + (S)-malate  (intracellular)
   Genes: BAnh1_01040 or BAnh1_05780
   KEGG R00216

10. (S)-malate:NAD+ oxidoreductase, EC 1.1.1.299, 1.1.1.37, 1.1.1.38
   H(+) + NADH(2-) + oxaloacetate ⇌ NAD(+) + (S)-malate  (intracellular)
   Genes: BAnh1_12780
   KEGG R00342

11. (S)-malate:NAD+ oxidoreductase (decarboxylating), EC 1.1.1.38, 1.1.1.39, 1.1.1.40, 4.1.1.3
   NAD(+) + (S)-malate ⇌ NADH(2-) + CO(2) + pyruvate  (intracellular)
   Genes: BAnh1_01040 or BAnh1_05780
   KEGG R00214

12. ATP:pyruvate,phosphate phosphotransferase, EC 2.7.9.1
   pyruvate + ATP + phosphate ⇌ H(+) + diphosphate(3-) + AMP + phosphoenolpyruvate  (intracellular)
   Genes: BAnh1_03780
   KEGG R00206

13. L-Alanine:2-oxoglutarate aminotransferase, EC 2.6.1.2
   pyruvate + L-glutamate ⇌ 2-oxoglutarate + L-alanine zwitterion  (intracellular)
   Genes: BAnh1_08680
   KEGG R00258

14. L-Aspartate:2-oxoglutarate aminotransferase, EC 2.6.1.1
   oxaloacetate + L-glutamate ⇌ 2-oxoglutarate + L-aspartate(1-)  (intracellular)
   Genes: BAnh1_08680
   KEGG R00355

15. (S)-malate:NADP+ oxidoreductase, EC 1.1.1.299, 1.1.1.82
   H(+) + oxaloacetate + NADPH ⇌ NADP(+) + (S)-malate  (intracellular)
   Genes: BAnh1_12780
   KEGG R00343

16. D-Fructose-1,6-bisphosphate 1-phosphohydrolase, EC 3.1.3.11
   H2O + D-fructofuranose 1,6-bisphosphate(4-) ⇌ beta-D-fructofuranose 6-phosphate(2-) + phosphate  (intracellular)
   Genes: BAnh1_07380
   KEGG R00762, R04780

17. Sedoheptulose 1,7-bisphosphate D-glyceraldehyde-3-phosphate-lyase, EC 4.1.2.-, 4.1.2.13
   D-erythrose 4-phosphate(2-) + glycerone phosphate ⇌ sedoheptulose 1,7-bisphosphate(4-)  (intracellular)
   Genes: BAnh1_11530
   KEGG R01829

18. ATP:3-phospho-D-glycerate 1-phosphotransferase, EC 2.7.2.3
   3-phosphonato-D-glyceroyl phosphate(4-) + ADP ⇌ 3-phospho-D-glycerate + ATP  (intracellular)
   Genes: BAnh1_11540
   KEGG R01512